KBase model GCF_000517425.1: Propanoate metabolism
Organism: Sodalis praecaptivus
8 reactions and 9 genes.
The model file names no subsystems; reactions are grouped by the subsystem or pathway that their identifiers have in BiGG, VMH, KEGG or MetaCyc, so a group may be only a fragment of its pathway.

1. propanoyl-CoA:formate C-propanoyltransferase (rxn04794_c0), EC 2.3.1.-, 2.3.1.54
   CoA + 2-Oxobutyrate <-> Formate + Propionyl-CoA  (cytosol)
   Genes: SANT_RS10820 and SANT_RS13445 and SANT_RS05445

2. propanoyl-CoA:phosphate propanoyltransferase (rxn00670_c0), EC 2.3.1.-, 2.3.1.222, 2.3.1.8
   Phosphate + Propionyl-CoA <-> CoA + Propionyl phosphate  (cytosol)
   Genes: SANT_RS06705

3. ATP:propanoate phosphotransferase (rxn00985_c0), EC 2.7.2.1, 2.7.2.15
   ATP + Propionate <-> ADP + Propionyl phosphate  (cytosol)
   Genes: SANT_RS10790 and SANT_RS06710

4. Propanoate:CoA ligase (ADP-forming) (rxn00669_c0), EC 6.2.1.13
   ATP + CoA + Propionate <-> ADP + Phosphate + Propionyl-CoA  (cytosol)
   Genes: SANT_RS19625

5. glycerone-phosphate phosphate-lyase (methylglyoxal-forming) (rxn00748_c0), EC 4.2.3.3
   Glycerone-phosphate -> Phosphate + 2-Oxopropanal  (cytosol)
   Genes: SANT_RS13210

6. ATP:propanoate adenylyltransferase (rxn00986_c0), EC 6.2.1.1, 6.2.1.17
   PPi + Propionyladenylate -> ATP + Propionate  (cytosol)
   Genes: SANT_RS19625

7. Propionyladenylate:CoA propionyltransferase (rxn00675_c0), EC 6.2.1.1, 6.2.1.17
   CoA + Propionyladenylate -> AMP + H+ + Propionyl-CoA  (cytosol)
   Genes: SANT_RS19625

8. Propane-1,2-diol:NAD+ oxidoreductase (rxn01615_c0), EC 1.1.1.77
   NAD + 1,2-Propanediol <-> NADH + H+ + L-Lactaldehyde  (cytosol)
   Genes: SANT_RS19315

Genes: SANT_RS10820, SANT_RS13445, SANT_RS05445, SANT_RS13210, SANT_RS06705, SANT_RS19625, SANT_RS19315, SANT_RS10790, SANT_RS06710